One subsystem of AGORA2 Enterococcus faecium VAN 222, a genome-scale metabolic model of Enterococcus faecium VAN 222, version 2.01: 4 reactions and 6 genes.

1. Ferroxidase, EC 1.16.3.1
   4 Fe2+ + 4 H+ + O2 => 4 Fe3+ + 2 H2O  (cytosol)
   Genes: SKS_RS15820 or SKS_RS04460

2. GTP diphosphokinase, EC 2.7.6.5
   ATP + GTP => AMP + Guanosine 3-diphosphate 5-triphosphate + H+  (cytosol)
   Genes: (SKS_RS16800 or SKS_RS15105) or SKS_RS15000

3. Riboflavin Kinase, EC 2.7.1.26
   ATP + Riboflavin => ADP + FMN + H+  (cytosol)
   Genes: 1157467.3.1108_17_19.peg

4. FMN Adenylyltransferase, EC 2.7.7.2
   ATP + FMN + H+ => FAD + Diphosphate  (cytosol)
   Genes: 1157467.3.1108_17_19.peg

Subsystem: Vitamin B2 metabolism